One subsystem of Path2Models BMID000000140959, a genome-scale metabolic model of Francisella philomiragia subsp. philomiragia (strain ATCC 25017): 2 reactions and 2 genes.
The model assigns no subsystems; reactions are grouped by the KEGG pathway of their KEGG reaction, so a group may be only a fragment of its pathway. Arrows are two-way because the pipeline did not curate directions.

- glycocholate + H2O ⇌ glycine + cholate in the intracellular. Glycocholate amidohydrolase (EC 3.5.1.24), encoded by Fphi_1328 or Fphi_1380.
- H2O + Taurocholate ⇌ taurine + cholate in the intracellular. Taurocholate amidohydrolase (EC 3.5.1.24), encoded by Fphi_1328 or Fphi_1380.

Genes: Fphi_1328, Fphi_1380

Subsystem: Primary bile acid biosynthesis